A KEGG organism pathway
Organism: Pseudoalteromonas sp. Bsw20308 (Prokaryotes > Bacteria > other Gammaproteobacteria > Pseudoalteromonas) (part 5 of 8)
Projected from a reference pathway through KEGG orthologs, so not all of it need apply to this organism.

Reaction sequence 67
Step 3: N-(5-Phospho-D-ribosyl)anthranilate <=> 1-(2-Carboxyphenylamino)-1-deoxy-D-ribulose 5-phosphate (R03509, EC 5.3.1.24). Catalysed by phosphoribosylanthranilate isomerase: D172_001495; indole-3-glycerol phosphate synthase / phosphoribosylanthranilate isomerase: D172_010155.
Step 4: 1-(2-Carboxyphenylamino)-1-deoxy-D-ribulose 5-phosphate <=> Indoleglycerol phosphate. 1-(2-Carboxyphenylamino)-1-deoxy-D-ribulose 5-phosphate <=> Indoleglycerol phosphate + CO2 + H2O (R03508, EC 4.1.1.48). Catalysed by indole-3-glycerol phosphate synthase / phosphoribosylanthranilate isomerase: D172_010155.
Step 5: Indoleglycerol phosphate <=> L-Tryptophan. L-Serine + Indoleglycerol phosphate <=> L-Tryptophan + D-Glyceraldehyde 3-phosphate + H2O (R02722, EC 4.2.1.20). Catalysed by tryptophan synthase alpha chain: D172_010165; tryptophan synthase beta chain: D172_010160.

Reaction sequence 68
Step 1: L-Tyrosine <=> 3-(4-Hydroxyphenyl)pyruvate. L-Tyrosine + 2-Oxoglutarate <=> 3-(4-Hydroxyphenyl)pyruvate + L-Glutamate (R00734, EC 2.6.1.1, 2.6.1.9). Catalysed by aspartate aminotransferase: D172_005635; histidinol-phosphate aminotransferase: D172_019780.
Step 2: 3-(4-Hydroxyphenyl)pyruvate <=> Homogentisate. 3-(4-Hydroxyphenyl)pyruvate + Oxygen <=> Homogentisate + CO2 (R02521, EC 1.13.11.27). Catalysed by 4-hydroxyphenylpyruvate dioxygenase: D172_005340.
Step 3: Homogentisate <=> 4-Maleylacetoacetate. Homogentisate + Oxygen <=> 4-Maleylacetoacetate (R02519, EC 1.13.11.5). Catalysed by homogentisate 1,2-dioxygenase: D172_018920.
Step 4: 4-Maleylacetoacetate <=> 4-Fumarylacetoacetate (R03181, EC 5.2.1.2). Catalysed by maleylacetoacetate isomerase: D172_018915.
Step 5: 4-Fumarylacetoacetate <=> Acetoacetate + Fumarate. Acetoacetate + Fumarate <=> 4-Fumarylacetoacetate + H2O (R01364, EC 3.7.1.2). Catalysed by fumarylacetoacetase: D172_005335.

Reaction sequence 69
Step 1: L-Valine <=> 3-Methyl-2-oxobutanoic acid. Reaction R01214 (D172_010290), as in step 5 of reaction sequence 6.
Step 2: 3-Methyl-2-oxobutanoic acid <=> 2-Dehydropantoate. 5,10-Methylenetetrahydrofolate + 3-Methyl-2-oxobutanoic acid + H2O <=> Tetrahydrofolate + 2-Dehydropantoate (R01226, EC 2.1.2.11). Catalysed by 3-methyl-2-oxobutanoate hydroxymethyltransferase: panB (D172_014430).
Step 3: 2-Dehydropantoate <=> (R)-Pantoate. (R)-Pantoate + NADP+ <=> 2-Dehydropantoate + NADPH + H+ (R02472, EC 1.1.1.169). Catalysed by 2-dehydropantoate 2-reductase: D172_013905.
Step 4: New starting compound: L-Aspartate <=> beta-Alanine. L-Aspartate <=> beta-Alanine + CO2 (R00489, EC 4.1.1.11). Catalysed by aspartate 1-decarboxylase: D172_013985.
Step 5: (R)-Pantoate + beta-Alanine <=> Pantothenate. ATP + (R)-Pantoate + beta-Alanine <=> AMP + Diphosphate + Pantothenate (R02473, EC 6.3.2.1). Catalysed by pantoate--beta-alanine ligase: D172_014435.

Reaction sequence 70 (genes listed for only part of it)
Step 1: Ammonia <=> L-Glutamine. ATP + L-Glutamate + Ammonia <=> ADP + Orthophosphate + L-Glutamine (R00253, EC 6.3.1.2). Catalysed by glutamine synthetase: glnA (D172_001160).
Step 2: L-Glutamine <=> Carbamoyl phosphate. 2 ATP + L-Glutamine + HCO3- + H2O <=> 2 ADP + Orthophosphate + L-Glutamate + Carbamoyl phosphate (R00575, EC 6.3.5.5). Catalysed by carbamoyl-phosphate synthase large subunit: carB (D172_010865); carbamoyl-phosphate synthase small subunit: D172_010870.
Step 3: Carbamoyl phosphate <=> L-Citrulline. Reaction R01398 (D172_013965), as in step 1 of reaction sequence 51.
Step 4: L-Citrulline <=> N-(L-Arginino)succinate. Reaction R01954 (D172_013960), as in step 2 of reaction sequence 51.
Step 5: N-(L-Arginino)succinate <=> L-Arginine. Reaction R01086 (D172_013955), as in step 3 of reaction sequence 51.
Step 6: L-Arginine <=> CO2 + Ammonia. Reaction R13308. No gene is listed for this step.

Reaction sequence 71 (genes listed for only part of it)
Step 1: IMP <=> Xanthosine 5'-phosphate. IMP + NAD+ + H2O <=> Xanthosine 5'-phosphate + NADH + H+ (R01130, EC 1.1.1.205). Catalysed by IMP dehydrogenase: D172_004430.
Step 2: Xanthosine 5'-phosphate <=> GMP. ATP + Xanthosine 5'-phosphate + Ammonia <=> AMP + Diphosphate + GMP (R01230, EC 6.3.5.2). Catalysed by GMP synthase (glutamine-hydrolysing): guaA (D172_004435). Alternatively: ATP + Xanthosine 5'-phosphate + L-Glutamine + H2O <=> AMP + Diphosphate + GMP + L-Glutamate (R01231, EC 6.3.5.2). Catalysed by GMP synthase (glutamine-hydrolysing): guaA.
Step 3: GMP <=> GDP. Reaction R00332. No gene is listed for this step.
Step 4: GDP <=> GTP. ATP + GDP <=> ADP + GTP (R00330, EC 2.7.4.6). Catalysed by nucleoside-diphosphate kinase: D172_021045.

Reaction sequence 72 (genes listed for only part of it)
Step 1: Sedoheptulose 7-phosphate <=> D-glycero-beta-D-manno-Heptose 7-phosphate (R05645, EC 5.3.1.28). Catalysed by D-sedoheptulose 7-phosphate isomerase: D172_014190.
Step 2: D-glycero-beta-D-manno-Heptose 7-phosphate <=> D-glycero-beta-D-manno-Heptose 1,7-bisphosphate. ATP + D-glycero-beta-D-manno-Heptose 7-phosphate <=> ADP + D-glycero-beta-D-manno-Heptose 1,7-bisphosphate (R05646, EC 2.7.1.167). Catalysed by D-beta-D-heptose 7-phosphate kinase / D-beta-D-heptose 1-phosphate adenosyltransferase: D172_014185.
Step 3: D-glycero-beta-D-manno-Heptose 1,7-bisphosphate <=> D-glycero-beta-D-manno-Heptose 1-phosphate. D-glycero-beta-D-manno-Heptose 1,7-bisphosphate + H2O <=> D-glycero-beta-D-manno-Heptose 1-phosphate + Orthophosphate (R05647, EC 3.1.3.82). Catalysed by D-glycero-D-manno-heptose 1,7-bisphosphate phosphatase: D172_014155.
Step 4: D-glycero-beta-D-manno-Heptose 1-phosphate <=> ADP-D-glycero-beta-D-manno-heptose. ATP + D-glycero-beta-D-manno-Heptose 1-phosphate <=> Diphosphate + ADP-D-glycero-beta-D-manno-heptose (R05644, EC 2.7.7.70). Catalysed by D-beta-D-heptose 7-phosphate kinase / D-beta-D-heptose 1-phosphate adenosyltransferase: D172_014185.
Step 5: ADP-D-glycero-beta-D-manno-heptose <=> ADP-L-glycero-beta-D-manno-heptose. Reaction R05176. No gene is listed for this step.

Reaction sequence 73 (genes listed for only part of it)
Step 1: L-Arginine <=> N2-Succinyl-L-arginine. Succinyl-CoA + L-Arginine <=> CoA + N2-Succinyl-L-arginine (R00832, EC 2.3.1.109). Catalysed by arginine N-succinyltransferase: D172_001420, D172_019465.
Step 2: N2-Succinyl-L-arginine <=> N2-Succinyl-L-ornithine. N2-Succinyl-L-arginine + 2 H2O <=> N2-Succinyl-L-ornithine + CO2 + 2 Ammonia (R04189, EC 3.5.3.23). Catalysed by succinylarginine dihydrolase: D172_017450.
Step 3: N2-Succinyl-L-ornithine <=> N-Succinyl-L-glutamate 5-semialdehyde. Reaction R04217. No gene is listed for this step.
Step 4: N-Succinyl-L-glutamate 5-semialdehyde <=> N-Succinyl-L-glutamate. N-Succinyl-L-glutamate 5-semialdehyde + NAD+ + H2O <=> N-Succinyl-L-glutamate + NADH + H+ (R05049, EC 1.2.1.71). Catalysed by succinylglutamic semialdehyde dehydrogenase: astD (D172_001425), astD (D172_019460).
Step 5: N-Succinyl-L-glutamate <=> L-Glutamate. N-Succinyl-L-glutamate + H2O <=> L-Glutamate + Succinate (R00411, EC 3.5.1.96). Catalysed by succinylglutamate desuccinylase: D172_008415.

Reaction sequence 74
Step 1: Chorismate <=> Prephenate (R01715, EC 5.4.99.5). Catalysed by chorismate mutase / prephenate dehydratase: D172_005605; chorismate mutase / prephenate dehydrogenase: tyrA (D172_005600).
Step 2: Prephenate <=> Phenylpyruvate. Prephenate <=> Phenylpyruvate + H2O + CO2 (R01373, EC 4.2.1.51). Catalysed by chorismate mutase / prephenate dehydratase: D172_005605.
Step 3: Phenylpyruvate <=> L-Phenylalanine. L-Phenylalanine + 2-Oxoglutarate <=> Phenylpyruvate + L-Glutamate (R00694, EC 2.6.1.1, 2.6.1.9). Catalysed by aspartate aminotransferase: D172_005635; histidinol-phosphate aminotransferase: D172_019780.

Reaction sequence 75 (genes listed for only part of it)
Step 1: Tetrahydrofolate <=> 5,10-Methylenetetrahydrofolate. Reaction R00945 (glyA), as in step 1 of reaction sequence 66.
Step 2: 5,10-Methylenetetrahydrofolate <=> 5,10-Methenyltetrahydrofolate. 5,10-Methylenetetrahydrofolate + NADP+ <=> 5,10-Methenyltetrahydrofolate + NADPH (R01220, EC 1.5.1.5). Catalysed by methylenetetrahydrofolate dehydrogenase (NADP+) / methenyltetrahydrofolate cyclohydrolase: D172_012835.
Step 3: 5,10-Methenyltetrahydrofolate <=> 10-Formyltetrahydrofolate. 5,10-Methenyltetrahydrofolate + H2O <=> 10-Formyltetrahydrofolate + H+ (R01655, EC 3.5.4.9). Catalysed by methylenetetrahydrofolate dehydrogenase (NADP+) / methenyltetrahydrofolate cyclohydrolase: D172_012835.
Step 4: 10-Formyltetrahydrofolate <=> Tetrahydrofolate. Reaction R00943. No gene is listed for this step.

Reaction sequence 76 (genes listed for only part of it)
Step 1: Pyruvate <=> (R)-2-Methylmalate. Reaction R07399. No gene is listed for this step.
Step 2: (R)-2-Methylmalate <=> 2-Methylmaleate. (R)-2-Methylmalate <=> 2-Methylmaleate + H2O (R03896, EC 4.2.1.35). Catalysed by 3-isopropylmalate/(R)-2-methylmalate dehydratase large subunit: D172_016695; 3-isopropylmalate/(R)-2-methylmalate dehydratase small subunit: D172_016690.
Step 3: 2-Methylmaleate <=> D-erythro-3-Methylmalate. 2-Methylmaleate + H2O <=> D-erythro-3-Methylmalate (R03898, EC 4.2.1.35). Catalysed by 3-isopropylmalate/(R)-2-methylmalate dehydratase large subunit: D172_016695; 3-isopropylmalate/(R)-2-methylmalate dehydratase small subunit: D172_016690.
Step 4: D-erythro-3-Methylmalate <=> 2-Oxobutanoate. 2-Oxobutanoate + CO2 + NADH + H+ <=> D-erythro-3-Methylmalate + NAD+ (R00994, EC 1.1.1.85). Catalysed by 3-isopropylmalate dehydrogenase: D172_016700.

Reaction sequence 77 (genes listed for only part of it)
Step 1: D-Glucose 1-phosphate <=> dTDP-glucose. dTTP + D-Glucose 1-phosphate <=> Diphosphate + dTDP-glucose (R02328, EC 2.7.7.24). Catalysed by glucose-1-phosphate thymidylyltransferase: D172_015400.
Step 2: dTDP-glucose <=> dTDP-4-oxo-6-deoxy-D-glucose. dTDP-glucose <=> dTDP-4-oxo-6-deoxy-D-glucose + H2O (R06513, EC 4.2.1.46). Catalysed by dTDP-glucose 4,6-dehydratase: D172_015405.
Step 3: dTDP-4-oxo-6-deoxy-D-glucose <=> dTDP-4-dehydro-beta-L-rhamnose (R06514, EC 5.1.3.13). Catalysed by dTDP-4-dehydrorhamnose 3,5-epimerase: D172_015395.
Step 4: dTDP-4-dehydro-beta-L-rhamnose <=> dTDP-L-rhamnose. Reaction R02777. No gene is listed for this step.

Reaction sequence 78 (genes listed for only part of it)
Step 1: 5-(2-Hydroxyethyl)-4-methylthiazole <=> 4-Methyl-5-(2-phosphooxyethyl)thiazole. Reaction R04448. No gene is listed for this step.
Step 2: New starting compound: 4-Amino-5-hydroxymethyl-2-methylpyrimidine <=> 4-Amino-2-methyl-5-(phosphooxymethyl)pyrimidine. ATP + 4-Amino-5-hydroxymethyl-2-methylpyrimidine <=> ADP + 4-Amino-2-methyl-5-(phosphooxymethyl)pyrimidine (R03471, EC 2.7.1.49). Catalysed by hydroxymethylpyrimidine kinase / phosphomethylpyrimidine kinase / thiamine-phosphate diphosphorylase: D172_003150.
Step 3: 4-Amino-2-methyl-5-(phosphooxymethyl)pyrimidine <=> 4-Amino-5-hydroxymethyl-2-methylpyrimidine diphosphate. Reaction R04509 (D172_003150), as in step 7 of reaction sequence 64.
Step 4: 4-Amino-5-hydroxymethyl-2-methylpyrimidine diphosphate + 4-Methyl-5-(2-phosphooxyethyl)thiazole <=> Thiamin monophosphate. 4-Amino-5-hydroxymethyl-2-methylpyrimidine diphosphate + 4-Methyl-5-(2-phosphooxyethyl)thiazole <=> Diphosphate + Thiamin monophosphate (R03223, EC 2.5.1.3). Catalysed by hydroxymethylpyrimidine kinase / phosphomethylpyrimidine kinase / thiamine-phosphate diphosphorylase: D172_003150.

Reaction sequence 79 (genes listed for only part of it)
Step 1: Triacylglycerol <=> 1,2-Diacyl-sn-glycerol. Triacylglycerol + H2O <=> 1,2-Diacyl-sn-glycerol + Fatty acid (R02250, EC 3.1.1.3). Catalysed by triacylglycerol lipase: D172_005850, D172_012695, D172_017680.
Step 2: 1,2-Diacyl-sn-glycerol <=> 1-Acylglycerol. 1,2-Diacyl-sn-glycerol + H2O <=> 1-Acylglycerol + Fatty acid (R02687, EC 3.1.1.3). Catalysed by triacylglycerol lipase: D172_005850, D172_012695, D172_017680.
Step 3: 1-Acylglycerol <=> Glycerol. Reaction R01351. No gene is listed for this step.

Reaction sequence 80
Step 1: Nitrate <=> Nitrite. Nitrite + Acceptor + H2O <=> Nitrate + Reduced acceptor (R00798, EC 1.7.99.-). Catalysed by assimilatory nitrate reductase catalytic subunit: D172_007180.
Step 2: Nitrite <=> Ammonia. Ammonia + 3 NAD+ + 2 H2O <=> Nitrite + 3 NADH + 3 H+ (R00787, EC 1.7.1.15). Catalysed by nitrite reductase (NADH) large subunit: D172_007175, D172_007255; nitrite reductase (NADH) small subunit: D172_007250.

Reaction sequence 81 (genes listed for only part of it)
Step 1: Sedoheptulose 7-phosphate <=> D-glycero-alpha-D-manno-Heptose 7-phosphate (R09769, EC 5.3.1.28). Catalysed by D-sedoheptulose 7-phosphate isomerase: D172_014190.
Step 2: D-glycero-alpha-D-manno-Heptose 7-phosphate <=> D-glycero-alpha-D-manno-Heptose 1,7-bisphosphate. Reaction R09770. No gene is listed for this step.
Step 3: D-glycero-alpha-D-manno-Heptose 1,7-bisphosphate <=> D-glycero-alpha-D-manno-Heptose 1-phosphate. D-glycero-alpha-D-manno-Heptose 1,7-bisphosphate + H2O <=> D-glycero-alpha-D-manno-Heptose 1-phosphate + Orthophosphate (R09771, EC 3.1.3.83). Catalysed by D-glycero-D-manno-heptose 1,7-bisphosphate phosphatase: D172_014155.
Step 4: D-glycero-alpha-D-manno-Heptose 1-phosphate <=> GDP-D-glycero-alpha-D-manno-heptose. Reaction R09772. No gene is listed for this step.

Reaction sequence 82 (genes listed for only part of it)
Step 1: D-Mannose <=> D-Mannose 6-phosphate. Reaction R01326. No gene is listed for this step.
Step 2: D-Mannose 6-phosphate <=> D-Mannose 1-phosphate (R01818, EC 5.4.2.8). Catalysed by phosphomannomutase: D172_015345.
Step 3: D-Mannose 1-phosphate <=> GDP-mannose. GTP + D-Mannose 1-phosphate <=> Diphosphate + GDP-mannose (R00885, EC 2.7.7.13). Catalysed by mannose-1-phosphate guanylyltransferase: cpsB (D172_015350).

Further reactions
* 3-Hydroxypropionyl-CoA <=> Propenoyl-CoA. 3-Hydroxypropionyl-CoA <=> Propenoyl-CoA + H2O (R03045, EC 4.2.1.17). Catalysed by 3-hydroxyacyl-CoA dehydrogenase / enoyl-CoA hydratase / 3-hydroxybutyryl-CoA epimerase: fadJ; 3-hydroxyacyl-CoA dehydrogenase / enoyl-CoA hydratase / 3-hydroxybutyryl-CoA epimerase / enoyl-CoA isomerase: fadB.
* Propenoyl-CoA <=> Propanoyl-CoA. Propanoyl-CoA + NADP+ <=> Propenoyl-CoA + NADPH + H+ (R00919, EC 1.3.1.-). Catalysed by acrylyl-CoA reductase (NADPH): D172_008860.
* 7,9,12-Octaketide intermediate 3 <=> Octaketide bicyclic intermediate. 7,9,12-Octaketide intermediate 3 <=> Octaketide bicyclic intermediate + H2O (R09305, EC 4.-.-.-). Catalysed by cyclase: D172_000675.
* 2-Hydroxymuconate <=> gamma-Oxalocrotonate (R03966, EC 5.3.2.6). Catalysed by 4-oxalocrotonate tautomerase: D172_020950.
* 2-Hydroxy-5-methyl-cis,cis-muconate <=> 2-Oxo-5-methyl-cis-muconate (R05389, EC 5.3.2.6). Catalysed by 4-oxalocrotonate tautomerase: D172_020950.
* 3-Oxo-OPC8-CoA <=> OPC6-CoA. OPC6-CoA + Acetyl-CoA <=> CoA + 3-Oxo-OPC8-CoA (R07891, EC 2.3.1.16). Catalysed by acetyl-CoA acyltransferase: fadA, D172_012920.
* 3-Oxo-OPC6-CoA <=> OPC4-CoA. OPC4-CoA + Acetyl-CoA <=> CoA + 3-Oxo-OPC6-CoA (R07895, EC 2.3.1.16). Catalysed by acetyl-CoA acyltransferase: fadA, D172_012920.
* 3-Oxo-OPC4-CoA <=> (+)-7-Isojasmonic acid CoA. (+)-7-Isojasmonic acid CoA + Acetyl-CoA <=> CoA + 3-Oxo-OPC4-CoA (R07899, EC 2.3.1.16). Catalysed by acetyl-CoA acyltransferase: fadA, D172_012920.
* 2-Oxoglutarate <=> L-Glutamate. L-Glutamate + NADP+ + H2O <=> 2-Oxoglutarate + Ammonia + NADPH + H+ (R00248, EC 1.4.1.13). Catalysed by glutamate synthase (NADPH) large chain: gltB (D172_010940); glutamate synthase (NADPH) small chain: D172_010935.
* trans-Anhydromevalonate 5-phosphate <=> Isopentenyl phosphate. trans-Anhydromevalonate 5-phosphate <=> Isopentenyl phosphate + CO2 (R12895, EC 4.1.1.126). Catalysed by flavin prenyltransferase: D172_014010.
* 5-Oxopentanoate <=> Glutarate. 5-Oxopentanoate + NAD+ + H2O <=> Glutarate + NADH + H+ (R02401, EC 1.2.1.20). Catalysed by succinate-semialdehyde dehydrogenase / glutarate-semialdehyde dehydrogenase: D172_004110, D172_007740, gabD (D172_015475).
* 1,4-Dihydroxy-2-naphthoyl-CoA <=> 1,4-Dihydroxy-2-naphthoate. 1,4-Dihydroxy-2-naphthoyl-CoA + H2O <=> 1,4-Dihydroxy-2-naphthoate + CoA (R07262, EC 3.1.2.28). Catalysed by 1,4-dihydroxy-2-naphthoyl-CoA hydrolase: D172_016620.
* (R)-2-Hydroxyglutarate <=> 2-Oxoglutarate (R13036, EC 1.1.-.-). Catalysed by (R)-2-hydroxyglutarate dehydrogenase: D172_020170.
* 2-Phosphoglycolate <=> Glycolate. 2-Phosphoglycolate + H2O <=> Glycolate + Orthophosphate (R01334, EC 3.1.3.18). Catalysed by phosphoglycolate phosphatase: D172_007010, D172_015810.
* Hydroxypyruvate <=> D-Glycerate. D-Glycerate + NADP+ <=> Hydroxypyruvate + NADPH + H+ (R01392, EC 1.1.1.79, 1.1.1.81). Catalysed by glyoxylate/hydroxypyruvate reductase: D172_005425.
* D-Glycerate <=> 3-Phospho-D-glycerate. ATP + D-Glycerate <=> ADP + 3-Phospho-D-glycerate (R01514, EC 2.7.1.31). Catalysed by D-glycerate 3-kinase: D172_019195.
* Uridine <=> alpha-D-Ribose 1-phosphate. Uridine + Orthophosphate <=> Uracil + alpha-D-Ribose 1-phosphate (R01876, EC 2.4.2.2, 2.4.2.3). Catalysed by uridine phosphorylase: D172_018855; purine/pyrimidine-nucleoside phosphorylase: D172_004550.
* Demethylmenaquinol <=> Menaquinol. Demethylmenaquinol + S-Adenosyl-L-methionine <=> Menaquinol + S-Adenosyl-L-homocysteine (R09736, EC 2.1.1.163). Catalysed by demethylmenaquinone methyltransferase / 2-methoxy-6-polyprenyl-1,4-benzoquinol methylase: ubiE.
* UDP-glucose <=> UDP-glucuronate. UDP-glucose + H2O + 2 NAD+ <=> UDP-glucuronate + 2 NADH + 2 H+ (R00286, EC 1.1.1.22). Catalysed by UDPglucose 6-dehydrogenase: D172_015240.
* D-Xylulose <=> D-Xylulose 5-phosphate. ATP + D-Xylulose <=> ADP + D-Xylulose 5-phosphate (R01639, EC 2.7.1.17). Catalysed by xylulokinase: D172_007550.
* Cob(II)yrinate a,c diamide <=> Adenosyl cobyrinate a,c diamide. 2 ATP + 2 Cob(II)yrinate a,c diamide + [Reduced NADPH---hemoprotein reductase] <=> 2 Triphosphate + 2 Adenosyl cobyrinate a,c diamide + [Oxidized NADPH---hemoprotein reductase] (R12184, EC 2.5.1.17). Catalysed by cob(I)alamin adenosyltransferase: D172_002905.
* Adenosyl cobyrinate a,c diamide <=> Adenosyl cobyrinate hexaamide. Adenosyl cobyrinate a,c diamide + 4 L-Glutamine + 4 ATP + 4 H2O <=> Adenosyl cobyrinate hexaamide + 4 L-Glutamate + 4 Orthophosphate + 4 ADP (R05225, EC 6.3.5.10). Catalysed by adenosylcobyric acid synthase: D172_002900.
* Adenosyl cobyrinate hexaamide <=> Adenosyl cobinamide. ATP + Adenosyl cobyrinate hexaamide + (R)-1-Aminopropan-2-ol <=> ADP + Orthophosphate + Adenosyl cobinamide (R07302, EC 6.3.1.10). Catalysed by adenosylcobinamide-phosphate synthase: D172_003625.
* Adenosyl cobyrinate hexaamide <=> Adenosyl cobinamide phosphate. Adenosyl cobyrinate hexaamide + D-1-Aminopropan-2-ol O-phosphate + ATP <=> Adenosyl cobinamide phosphate + ADP + Orthophosphate (R06529, EC 6.3.1.10). Catalysed by adenosylcobinamide-phosphate synthase: D172_003625.
* trans-Cinnamate <=> cis-3-(3-Carboxyethenyl)-3,5-cyclohexadiene-1,2-diol. trans-Cinnamate + Oxygen + NADH + H+ <=> cis-3-(3-Carboxyethenyl)-3,5-cyclohexadiene-1,2-diol + NAD+ (R06783, EC 1.14.12.19). Catalysed by 3-phenylpropionate/trans-cinnamate dioxygenase ferredoxin reductase component: D172_009455.
* 5-Carboxy-2-pentenoyl-CoA <=> (3S)-3-Hydroxyadipyl-CoA. 5-Carboxy-2-pentenoyl-CoA + H2O <=> (3S)-3-Hydroxyadipyl-CoA (R06942, EC 4.2.1.17). Catalysed by 3-hydroxyacyl-CoA dehydrogenase / enoyl-CoA hydratase / 3-hydroxybutyryl-CoA epimerase: fadJ; 3-hydroxyacyl-CoA dehydrogenase / enoyl-CoA hydratase / 3-hydroxybutyryl-CoA epimerase / enoyl-CoA isomerase: fadB.
* (3S)-3-Hydroxyadipyl-CoA <=> 3-Oxoadipyl-CoA. (3S)-3-Hydroxyadipyl-CoA + NAD+ <=> 3-Oxoadipyl-CoA + NADH + H+ (R06941, EC 1.1.1.35). Catalysed by 3-hydroxyacyl-CoA dehydrogenase / enoyl-CoA hydratase / 3-hydroxybutyryl-CoA epimerase: fadJ; 3-hydroxyacyl-CoA dehydrogenase / enoyl-CoA hydratase / 3-hydroxybutyryl-CoA epimerase / enoyl-CoA isomerase: fadB.
* 3-Oxoadipyl-CoA <=> Succinyl-CoA. Succinyl-CoA + Acetyl-CoA <=> CoA + 3-Oxoadipyl-CoA (R00829, EC 2.3.1.16). Catalysed by acetyl-CoA acyltransferase: fadA, D172_012920.
* 3-Hydroxy-L-kynurenine <=> 3-Hydroxyanthranilate. 3-Hydroxy-L-kynurenine + H2O <=> 3-Hydroxyanthranilate + L-Alanine (R02668, EC 3.7.1.3). Catalysed by kynureninase: D172_017135.
* Oxaloacetate <=> L-Aspartate. L-Aspartate + 2-Oxoglutarate <=> Oxaloacetate + L-Glutamate (R00355, EC 2.6.1.1). Catalysed by aspartate aminotransferase: D172_005635.
* Pyruvate <=> L-Alanine. L-Alanine + 2-Oxoglutarate <=> Pyruvate + L-Glutamate (R00258, EC 2.6.1.2). Catalysed by alanine-synthesizing transaminase: D172_010015.
* N-Acetyl-L-citrulline <=> L-Citrulline. N-Acetyl-L-citrulline + H2O <=> Acetate + L-Citrulline (R09107, EC 3.5.1.16). Catalysed by acetylornithine deacetylase: D172_013980.
* Anthraniloyl-CoA <=> 2-Methylquinolin-4-ol. Anthraniloyl-CoA + 2 Malonyl-CoA <=> 2-Methylquinolin-4-ol + 3 CO2 + 3 CoA (R12049, EC 2.3.1.-). Catalysed by acyl carrier protein: D172_007045, D172_019300, D172_019305.
* Indoleglycerol phosphate <=> Indole. Indoleglycerol phosphate <=> Indole + D-Glyceraldehyde 3-phosphate (R02340, EC 4.2.1.20). Catalysed by tryptophan synthase alpha chain: D172_010165; tryptophan synthase beta chain: D172_010160.
* Acetate <=> Acetyl-CoA. ATP + Acetate + CoA <=> AMP + Diphosphate + Acetyl-CoA (R00235, EC 6.2.1.1). Catalysed by acetyl-CoA synthetase: D172_004675.
* L-Gulonate <=> L-Gulono-1,4-lactone. L-Gulono-1,4-lactone + H2O <=> L-Gulonate (R02933, EC 3.1.1.17). Catalysed by gluconolactonase: D172_007480, D172_009475.
* L-4-Hydroxyphenylglycine + L-Arginine + L-Serine <=> Nocardicin G. 5 ATP + 3 L-4-Hydroxyphenylglycine + L-Arginine + L-Serine + H2O <=> 5 AMP + 5 Diphosphate + Nocardicin G + L-4-Hydroxyphenylglycyl-L-arginine (R10880). Catalysed by MbtH protein: D172_020560.
* Thiamin monophosphate <=> Thiamine. Thiamin monophosphate + H2O <=> Thiamine + Orthophosphate (R02135, EC 3.1.3.1, 3.1.3.100). Catalysed by alkaline phosphatase: D172_000465, D172_000470, D172_019835; ribosome biogenesis GTPase / thiamine phosphate phosphatase: D172_003165.
* UDP-N-acetyl-alpha-D-glucosamine <=> UDP-2-acetamido-2,6-dideoxy-beta-L-arabino-hexos-4-ulose. UDP-N-acetyl-alpha-D-glucosamine <=> UDP-2-acetamido-2,6-dideoxy-beta-L-arabino-hexos-4-ulose + H2O (R09697, EC 4.2.1.115). Catalysed by UDP-N-acetylglucosamine 4,6-dehydratase: D172_015325.
* UDP-N-acetyl-alpha-D-glucosamine <=> UDP-2-acetamido-4-dehydro-2,6-dideoxyglucose. UDP-N-acetyl-alpha-D-glucosamine <=> UDP-2-acetamido-4-dehydro-2,6-dideoxyglucose + H2O (R10266, EC 4.2.1.135). Catalysed by UDP-N-acetylglucosamine 4,6-dehydratase: D172_015245.
* Carbamoyl phosphate <=> N-Carbamoyl-L-aspartate. Carbamoyl phosphate + L-Aspartate <=> Orthophosphate + N-Carbamoyl-L-aspartate (R01397, EC 2.1.3.2). Catalysed by aspartate carbamoyltransferase catalytic subunit: D172_004835.
* N-Carbamoyl-L-aspartate <=> (S)-Dihydroorotate. (S)-Dihydroorotate + H2O <=> N-Carbamoyl-L-aspartate (R01993, EC 3.5.2.3). Catalysed by dihydroorotase: D172_011125.
* (S)-Dihydroorotate <=> Orotate. (S)-Dihydroorotate + Quinone <=> Orotate + Hydroquinone (R01868, EC 1.3.5.2). Catalysed by dihydroorotate dehydrogenase: D172_008245.
* Orotidine 5'-phosphate <=> UMP. Orotidine 5'-phosphate <=> UMP + CO2 (R00965, EC 4.1.1.23). Catalysed by orotidine-5'-phosphate decarboxylase: D172_009155.
* 5-Hydroxyisourate <=> 5-Hydroxy-2-oxo-4-ureido-2,5-dihydro-1H-imidazole-5-carboxylate. 5-Hydroxyisourate + H2O <=> 5-Hydroxy-2-oxo-4-ureido-2,5-dihydro-1H-imidazole-5-carboxylate (R06601, EC 3.5.2.17). Catalysed by 5-hydroxyisourate hydrolase: D172_017785.
* (S)-Allantoin <=> Allantoate. (S)-Allantoin + H2O <=> Allantoate (R02425, EC 3.5.2.5). Catalysed by allantoinase: D172_017770.
* Starch <=> Maltodextrin. Starch + n H2O <=> (n+1) Maltodextrin (R11261, EC 3.2.1.68). Catalysed by isoamylase: D172_019500.
* L-Threonine <=> 2-Oxobutanoate. L-Threonine <=> 2-Oxobutanoate + Ammonia (R00996, EC 4.3.1.19). Catalysed by threonine dehydratase: D172_016100.
* S-Adenosyl-L-homocysteine <=> S-Ribosyl-L-homocysteine. S-Adenosyl-L-homocysteine + H2O <=> S-Ribosyl-L-homocysteine + Adenine (R00194, EC 3.2.2.9). Catalysed by adenosylhomocysteine nucleosidase: D172_003630.
* L-Tryptophan <=> 7-Chloro-L-tryptophan. L-Tryptophan + FADH2 + Cl- + Oxygen + H+ <=> 7-Chloro-L-tryptophan + FAD + 2 H2O (R09570, EC 1.14.19.9). Catalysed by tryptophan 7-halogenase: D172_001325, D172_007460, D172_009385, D172_009845, D172_010375, D172_010380.
* UDP-2,4-bis(acetamido)-2,4,6-trideoxy-beta-L-altropyranose <=> 2,4-Bis(acetamido)-2,4,6-trideoxy-beta-L-altropyranose. UDP-2,4-bis(acetamido)-2,4,6-trideoxy-beta-L-altropyranose + H2O <=> 2,4-Bis(acetamido)-2,4,6-trideoxy-beta-L-altropyranose + UDP (R09834, EC 3.6.1.57). Catalysed by UDP-2,4-diacetamido-2,4,6-trideoxy-beta-L-altropyranose hydrolase: D172_015305.
* (2R)-3-Sulfolactate <=> 3-Sulfopyruvate. (2R)-3-Sulfolactate + NAD+ <=> 3-Sulfopyruvate + NADH + H+ (R07136, EC 1.1.1.37). Catalysed by malate dehydrogenase: D172_002400.
* D-Glucuronate <=> D-Fructuronate (R01482, EC 5.3.1.12). Catalysed by glucuronate isomerase: D172_018370.
* 3-Oxopropanoate <=> Acetyl-CoA. 3-Oxopropanoate + CoA + NAD+ <=> Acetyl-CoA + CO2 + NADH + H+ (R00705, EC 1.2.1.18, 1.2.1.27). Catalysed by malonate-semialdehyde dehydrogenase (acetylating) / methylmalonate-semialdehyde dehydrogenase: D172_009015.
* 3-Oxopropanoate <=> Acetyl-CoA. 3-Oxopropanoate + CoA + NADP+ <=> Acetyl-CoA + CO2 + NADPH + H+ (R00706, EC 1.2.1.18). Catalysed by malonate-semialdehyde dehydrogenase (acetylating) / methylmalonate-semialdehyde dehydrogenase: D172_009015.
* O-Phospho-L-homoserine <=> L-Threonine. O-Phospho-L-homoserine + H2O <=> L-Threonine + Orthophosphate (R01466, EC 4.2.3.1). Catalysed by threonine synthase: D172_014365.
* Reduced FMN <=> FMN. Reduced FMN + NAD+ <=> FMN + NADH + H+ (R05705, EC 1.5.1.41). Catalysed by NAD(P)H-flavin reductase: fre (D172_000810).
* 5-Carboxymethyl-2-hydroxymuconate <=> 5-Carboxy-2-oxohept-3-enedioate (R04379, EC 5.3.3.10). Catalysed by 5-carboxymethyl-2-hydroxymuconate isomerase: D172_002085.
* 1-Dephospho-KDO2-lipid A <=> 1-PEtN-KDO2-lipid A. Phosphatidylethanolamine + 1-Dephospho-KDO2-lipid A <=> Diacylglycerol + 1-PEtN-KDO2-lipid A (R12202, EC 2.7.8.43). Catalysed by lipid A ethanolaminephosphotransferase: D172_016120.
* L-Serine <=> Pyruvate. L-Serine <=> Pyruvate + Ammonia (R00220, EC 4.3.1.17, 4.3.1.19). Catalysed by L-serine dehydratase: D172_011200; threonine dehydratase: D172_016100.
* 8-Amino-7-(carboxyamino)nonanoate <=> Dethiobiotin. 8-Amino-7-(carboxyamino)nonanoate + ATP <=> Dethiobiotin + ADP + Orthophosphate (R12934, EC 6.3.3.3). Catalysed by dethiobiotin synthetase: bioD.
* L-Histidine <=> Hercynine. L-Histidine + 3 S-Adenosyl-L-methionine + H+ <=> Hercynine + 3 S-Adenosyl-L-homocysteine (R01169, EC 2.1.1.44). Catalysed by L-histidine Nalpha-methyltransferase: D172_009110.
* S-Adenosyl-L-methionine <=> S-Adenosyl-L-homocysteine. S-Adenosyl-L-methionine + DNA cytosine <=> S-Adenosyl-L-homocysteine + 5-Methylcytosine in DNA (R04858, EC 2.1.1.37). Catalysed by DNA (cytosine-5)-methyltransferase 1: D172_020795.
* 1D-myo-Inositol 3-phosphate <=> myo-Inositol. 1D-myo-Inositol 3-phosphate + H2O <=> myo-Inositol + Orthophosphate (R01187, EC 3.1.3.25). Catalysed by myo-inositol-1(or 4)-monophosphatase: D172_002030.
* 6-Phospho-D-gluconate <=> 2-Dehydro-3-deoxy-6-phospho-D-gluconate. 6-Phospho-D-gluconate <=> 2-Dehydro-3-deoxy-6-phospho-D-gluconate + H2O (R02036, EC 4.2.1.12). Catalysed by phosphogluconate dehydratase: D172_009775.
* (S)-Malate <=> Pyruvate + CO2. (S)-Malate + NADP+ <=> Pyruvate + CO2 + NADPH + H+ (R00216, EC 1.1.1.40). Catalysed by malate dehydrogenase (oxaloacetate-decarboxylating)(NADP+): D172_015890.
* sn-Glycerol 3-phosphate <=> 1-Acyl-sn-glycerol 3-phosphate. sn-Glycerol 3-phosphate + Acyl-CoA <=> 1-Acyl-sn-glycerol 3-phosphate + CoA (R00851, EC 2.3.1.15). Catalysed by glycerol-3-phosphate O-acyltransferase: D172_001030.
* 1-Acyl-sn-glycerol 3-phosphate <=> Phosphatidate. Phosphatidate + CoA <=> 1-Acyl-sn-glycerol 3-phosphate + Acyl-CoA (R02241, EC 2.3.1.51). Catalysed by 1-acyl-sn-glycerol-3-phosphate acyltransferase: D172_002805.
* (S)-1-Pyrroline-5-carboxylate <=> L-Proline. L-Proline + NAD+ <=> (S)-1-Pyrroline-5-carboxylate + NADH + H+ (R01248, EC 1.5.1.2). Catalysed by pyrroline-5-carboxylate reductase: D172_002700.
* Prephenate <=> 3-(4-Hydroxyphenyl)pyruvate. Prephenate + NAD+ <=> 3-(4-Hydroxyphenyl)pyruvate + CO2 + NADH + H+ (R01728, EC 1.3.1.12). Catalysed by chorismate mutase / prephenate dehydrogenase: tyrA.
* Succinate semialdehyde <=> Succinate. Succinate semialdehyde + NAD+ + H2O <=> Succinate + NADH + H+ (R00713, EC 1.2.1.16). Catalysed by succinate-semialdehyde dehydrogenase / glutarate-semialdehyde dehydrogenase: D172_004110, D172_007740, gabD.
* Succinate semialdehyde <=> Succinate. Succinate semialdehyde + NADP+ + H2O <=> Succinate + NADPH + H+ (R00714, EC 1.2.1.16, 1.2.1.79). Catalysed by succinate-semialdehyde dehydrogenase / glutarate-semialdehyde dehydrogenase: D172_004110, D172_007740, gabD.
* Pectin <=> Pectate. Pectin + n H2O <=> n Methanol + Pectate (R02362, EC 3.1.1.11). Catalysed by pectinesterase: D172_018300.
* L-Arogenate <=> L-Phenylalanine. L-Arogenate <=> L-Phenylalanine + H2O + CO2 (R00691, EC 4.2.1.51). Catalysed by chorismate mutase / prephenate dehydratase: D172_005605.

The pathway described above: Metabolic pathways - Pseudoalteromonas sp. Bsw20308
KEGG pathway pbw01100
